Metabolic pathways - Pollicipes pollicipes (gooseneck barnacle) (part 3 of 10)
KEGG pathway ppoi01100
Organism: Pollicipes pollicipes (gooseneck barnacle) (Eukaryotes > Animals > other Arthropods > Crustaceans)
Genes are placed on KEGG's reference pathway by orthology. The organism may not use every step.

[Tyrosine degradation, tyrosine => homogentisate (module M00044, complete in this genome)]
(3) Homogentisate <=> 4-Maleylacetoacetate. Homogentisate + Oxygen <=> 4-Maleylacetoacetate (R02519, EC 1.13.11.5). Catalysed by homogentisate 1,2-dioxygenase: 119114693, 119114696.
(4) 4-Maleylacetoacetate <=> 4-Fumarylacetoacetate (R03181, EC 5.2.1.2). Catalysed by maleylacetoacetate isomerase: 119098405, 119098785, 119103820, 119108602.
(5) 4-Fumarylacetoacetate <=> Acetoacetate + Fumarate. Acetoacetate + Fumarate <=> 4-Fumarylacetoacetate + H2O (R01364, EC 3.7.1.2). Catalysed by fumarylacetoacetase: Faa (119111755).

[Pentose phosphate pathway, oxidative phase, glucose-6P => ribulose-5P (module M00006, complete in this genome)]
(1) beta-D-Glucose 6-phosphate <=> D-Glucono-1,5-lactone 6-phosphate. beta-D-Glucose 6-phosphate + NADP+ <=> D-Glucono-1,5-lactone 6-phosphate + NADPH + H+ (R02736, EC 1.1.1.363, 1.1.1.49). Catalysed by glucose-6-phosphate 1-dehydrogenase: 119091243, 119107215, 119108192. Alternatively: beta-D-Glucose 6-phosphate + NAD+ <=> D-Glucono-1,5-lactone 6-phosphate + NADH + H+ (R10907, EC 1.1.1.363). Catalysed by glucose-6-phosphate 1-dehydrogenase: 119091243, 119107215, 119108192.
(2) D-Glucono-1,5-lactone 6-phosphate <=> 6-Phospho-D-gluconate. D-Glucono-1,5-lactone 6-phosphate + H2O <=> 6-Phospho-D-gluconate (R02035, EC 3.1.1.31). Catalysed by 6-phosphogluconolactonase: Pgls (119099871).
(3) 6-Phospho-D-gluconate <=> D-Ribulose 5-phosphate. 6-Phospho-D-gluconate + NADP+ <=> D-Ribulose 5-phosphate + CO2 + NADPH + H+ (R01528, EC 1.1.1.44). Catalysed by 6-phosphogluconate dehydrogenase: Pgd (119114914). Alternatively: 6-Phospho-D-gluconate + NAD+ <=> D-Ribulose 5-phosphate + CO2 + NADH + H+ (R10221, EC 1.1.1.343). Catalysed by 6-phosphogluconate dehydrogenase: Pgd.

[Coenzyme A biosynthesis, pantothenate => CoA (module M00120, complete in this genome)]
(1) Pantothenate <=> D-4'-Phosphopantothenate. ATP + Pantothenate <=> ADP + D-4'-Phosphopantothenate (R03018, EC 2.7.1.33). Catalysed by type II pantothenate kinase: fbl (119111920).
(2) D-4'-Phosphopantothenate <=> (R)-4'-Phosphopantothenoyl-L-cysteine. ATP + D-4'-Phosphopantothenate + L-Cysteine <=> AMP + Diphosphate + (R)-4'-Phosphopantothenoyl-L-cysteine (R04230, EC 6.3.2.51). Catalysed by phosphopantothenate---cysteine ligase (ATP): 119113865, 119114389.
(3) (R)-4'-Phosphopantothenoyl-L-cysteine <=> Pantetheine 4'-phosphate. (R)-4'-Phosphopantothenoyl-L-cysteine <=> Pantetheine 4'-phosphate + CO2 (R03269, EC 4.1.1.36). Catalysed by phosphopantothenoylcysteine decarboxylase: 119107686, 119107772.
(4) Pantetheine 4'-phosphate <=> Dephospho-CoA. ATP + Pantetheine 4'-phosphate <=> Diphosphate + Dephospho-CoA (R03035, EC 2.7.7.3). Catalysed by phosphopantetheine adenylyltransferase / dephospho-CoA kinase: 119098220, 119098223.
(5) Dephospho-CoA <=> CoA. ATP + Dephospho-CoA <=> ADP + CoA (R00130, EC 2.7.1.24). Catalysed by phosphopantetheine adenylyltransferase / dephospho-CoA kinase: 119098220, 119098223.

[Sphingosine biosynthesis (module M00099, complete in this genome)]
(1) Palmitoyl-CoA <=> 3-Dehydrosphinganine. Palmitoyl-CoA + L-Serine <=> 3-Dehydrosphinganine + CoA + CO2 (R01281, EC 2.3.1.50). Catalysed by serine palmitoyltransferase: 119092074, 119092669, 119093659, 119103889, 119105136, 119105689.
(2) 3-Dehydrosphinganine <=> Sphinganine. Sphinganine + NADP+ <=> 3-Dehydrosphinganine + NADPH + H+ (R02978, EC 1.1.1.102). Catalysed by 3-dehydrosphinganine reductase: 119107039, 119108542.
(3) Sphinganine <=> Dihydroceramide. Acyl-CoA + Sphinganine <=> CoA + Dihydroceramide (R06517, EC 2.3.1.291). Catalysed by sphingoid base N-palmitoyltransferase: schlank (119096296).
(4) Dihydroceramide <=> N-Acylsphingosine. Dihydroceramide + 2 Ferrocytochrome b5 + Oxygen + 2 H+ <=> N-Acylsphingosine + 2 Ferricytochrome b5 + 2 H2O (R06519, EC 1.14.19.17). Catalysed by sphingolipid 4-desaturase/C4-monooxygenase: 119096560, 119103214, 119104664, 119108010, 119108013, 119111646.
(5) N-Acylsphingosine <=> Sphingosine. N-Acylsphingosine + H2O <=> Fatty acid + Sphingosine (R01494, EC 3.5.1.23). Catalysed by acid ceramidase: 119103197, 119108032; neutral ceramidase: 119104736, 119104909.

[N-glycan precursor trimming (module M00073, complete in this genome)]
(1) (Glc)3 (GlcNAc)2 (Man)9 (Asn)1 <=> (Glc)2 (GlcNAc)2 (Man)9 (Asn)1. H2O + G00009 <=> beta-D-Glucose + G00171 (R05979, EC 3.2.1.106). Catalysed by mannosyl-oligosaccharide glucosidase: 119099213.
(2) (Glc)2 (GlcNAc)2 (Man)9 (Asn)1 <=> (Glc)1 (GlcNAc)2 (Man)9 (Asn)1. H2O + G00171 <=> D-Glucose + G00010 (R05980, EC 3.2.1.207). Catalysed by mannosyl-oligosaccharide alpha-1,3-glucosidase: GCS2alpha (119104246).
(3) (Glc)1 (GlcNAc)2 (Man)9 (Asn)1 <=> (GlcNAc)2 (Man)9 (Asn)1. H2O + G00010 <=> D-Glucose + G00011 (R05981, EC 3.2.1.207). Catalysed by mannosyl-oligosaccharide alpha-1,3-glucosidase: GCS2alpha.
(4) (GlcNAc)2 (Man)9 (Asn)1 <=> (GlcNAc)2 (Man)8 (Asn)1. H2O + G00011 <=> D-Mannose + G10694 (R06722, EC 3.2.1.209). Catalysed by endoplasmic reticulum Man9GlcNAc2 1,2-alpha-mannosidase: 119100862, 119101518.
(5) (GlcNAc)2 (Man)8 (Asn)1 <=> (GlcNAc)2 (Man)5 (Asn)1. G10694 + 3 H2O <=> G00012 + 3 D-Mannose (R12479, EC 3.2.1.113). Catalysed by mannosyl-oligosaccharide alpha-1,2-mannosidase: 119099829, 119101011, 119102559.

[Keratan sulfate degradation (module M00079, complete in this genome)]
(1) Keratan sulfate <=> (Gal)2 (GlcNAc)2 (S)3. Reaction R07805. No gene is listed for this step.
(2) (Gal)2 (GlcNAc)2 (S)3 <=> (Gal)2 (GlcNAc)2 (S)2. G01945 + H2O <=> G01977 + Sulfate (R07806, EC 3.1.6.4). Catalysed by N-acetylgalactosamine-6-sulfatase: 119105862, 119105964.
(3) (Gal)2 (GlcNAc)2 (S)2 <=> (Gal)1 (GlcNAc)2 (S)2. G01977 + H2O <=> G13073 + D-Galactose (R07807, EC 3.2.1.23). Catalysed by beta-galactosidase: 119097868, 119101310, 119106128.
(4) (Gal)1 (GlcNAc)2 (S)2 <=> (Gal)1 (GlcNAc)2 (S)1. G13073 + H2O <=> G13074 + Sulfate (R07808, EC 3.1.6.14). Catalysed by N-acetylglucosamine-6-sulfatase: 119096059, 119096252.
(5) (Gal)1 (GlcNAc)2 (S)1 <=> (Gal)1 (GlcNAc)1 (S)1. G13074 + H2O <=> G01391 + N-Acetyl-D-glucosamine (R07809, EC 3.2.1.52). Catalysed by hexosaminidase: 119095883, 119097903, 119101034, 119103858.
  Alternative to steps 4-5: (Gal)1 (GlcNAc)2 (S)2 <=> (Gal)1 (GlcNAc)1 (S)1. G13073 + H2O <=> G01391 + N-Acetyl-D-glucosamine 6-sulfate (R07810, EC 3.2.1.52). Catalysed by hexosaminidase: 119095883, 119097903, 119101034, 119103858.

[Molybdenum cofactor biosynthesis, GTP => molybdenum cofactor (module M00880, complete in this genome)]
(1) GTP <=> (8S)-3',8-Cyclo-7,8-dihydroguanosine 5'-triphosphate. GTP + S-Adenosyl-L-methionine + Reduced acceptor <=> (8S)-3',8-Cyclo-7,8-dihydroguanosine 5'-triphosphate + 5'-Deoxyadenosine + L-Methionine + Acceptor (R09394, EC 4.1.99.22). Catalysed by GTP 3',8-cyclase / cyclic pyranopterin monophosphate synthase: 119102106, 119102153, 119102678.
(2) (8S)-3',8-Cyclo-7,8-dihydroguanosine 5'-triphosphate <=> Precursor Z. (8S)-3',8-Cyclo-7,8-dihydroguanosine 5'-triphosphate + H2O <=> Precursor Z + Diphosphate (R11372, EC 4.6.1.17). Catalysed by GTP 3',8-cyclase / cyclic pyranopterin monophosphate synthase: 119102106, 119102153, 119102678.
(3) Precursor Z <=> Molybdopterin. Precursor Z + 2 Thiocarboxy-[sulfur-carrier protein] <=> Molybdopterin + 2 Sulfur-carrier protein (R09395, EC 2.8.1.12). Catalysed by molybdopterin synthase catalytic subunit: Mocs2B (119093979).
(4) Molybdopterin <=> Adenylated molybdopterin. ATP + Molybdopterin <=> Diphosphate + Adenylated molybdopterin (R09726, EC 2.7.7.75). Catalysed by gephyrin: 119091844, 119095902, 119108466.
(5) Adenylated molybdopterin <=> Molybdoenzyme molybdenum cofactor. Adenylated molybdopterin + Molybdate <=> Molybdoenzyme molybdenum cofactor + AMP + H2O (R09735, EC 2.10.1.1). Catalysed by gephyrin: 119091844, 119095902, 119108466.

[Methionine degradation (module M00035, complete in this genome)]
(1) L-Methionine <=> S-Adenosyl-L-methionine. Reaction R00177 (119090713, 119091578, 119091579, 119091874, 119104579, 119104584, 119104631), as in step 1 of module M00034.
(2) S-Adenosyl-L-methionine <=> S-Adenosyl-L-homocysteine. S-Adenosyl-L-methionine + DNA cytosine <=> S-Adenosyl-L-homocysteine + 5-Methylcytosine in DNA (R04858, EC 2.1.1.37). Catalysed by DNA (cytosine-5)-methyltransferase 1: 119100546, 119100549, 119100553.
(3) S-Adenosyl-L-homocysteine <=> L-Homocysteine. S-Adenosyl-L-homocysteine + H2O <=> Adenosine + L-Homocysteine (R00192, EC 3.13.2.1). Catalysed by adenosylhomocysteinase: 119090437, Ahcy (119096745), 119111605, 119111932.
(4) L-Serine + L-Homocysteine <=> L-Cystathionine. L-Serine + L-Homocysteine <=> L-Cystathionine + H2O (R01290, EC 4.2.1.22). Catalysed by cystathionine beta-synthase: 119094271, 119104924.

[Adenine ribonucleotide biosynthesis, IMP => ADP,ATP (module M00049, complete in this genome)]
(1) IMP <=> N6-(1,2-Dicarboxyethyl)-AMP. GTP + IMP + L-Aspartate <=> GDP + Orthophosphate + N6-(1,2-Dicarboxyethyl)-AMP (R01135, EC 6.3.4.4). Catalysed by adenylosuccinate synthase: 119099192, Adss (119103895).
(2) N6-(1,2-Dicarboxyethyl)-AMP <=> AMP. N6-(1,2-Dicarboxyethyl)-AMP <=> Fumarate + AMP (R01083, EC 4.3.2.2). Catalysed by adenylosuccinate lyase: 119103098, 119103942.
(3) AMP => ADP. ATP + AMP <=> 2 ADP (R00127, EC 2.7.4.3). Catalysed by adenylate kinase: 119093977, 119100559, 119100771, Ak2 (119100944), 119106469; adenylate kinase: Ak6 (119104118); adenylate/nucleoside-diphosphate kinase: 119106104. Alternatively: Nucleoside triphosphate + AMP <=> NDP + ADP (R00333, EC 2.7.4.10). Catalysed by nucleoside-triphosphate--adenylate kinase: 119091749, 119092649.
(4) ADP <=> ATP. ATP + NDP <=> ADP + Nucleoside triphosphate (R00331, EC 2.7.4.6). Catalysed by nucleoside-diphosphate kinase: 119092063, nmdyn-D7, awd; adenylate/nucleoside-diphosphate kinase: 119106104.

[C1-unit interconversion, eukaryotes (module M00141, complete in this genome)]
(1) Tetrahydrofolate <=> 5,10-Methylenetetrahydrofolate. 5,10-Methylenetetrahydrofolate + Glycine + H2O <=> Tetrahydrofolate + L-Serine (R00945, EC 2.1.2.1). Catalysed by glycine hydroxymethyltransferase: 119095392, 119095400, 119102210, 119102641.
(2) 5,10-Methylenetetrahydrofolate <=> 5,10-Methenyltetrahydrofolate. 5,10-Methylenetetrahydrofolate + NADP+ <=> 5,10-Methenyltetrahydrofolate + NADPH (R01220, EC 1.5.1.5). Catalysed by methylenetetrahydrofolate dehydrogenase (NADP+) / methenyltetrahydrofolate cyclohydrolase / formyltetrahydrofolate synthetase: pug (119093705), 119094102.
(3) 5,10-Methenyltetrahydrofolate <=> 10-Formyltetrahydrofolate. 5,10-Methenyltetrahydrofolate + H2O <=> 10-Formyltetrahydrofolate + H+ (R01655, EC 3.5.4.9). Catalysed by methylenetetrahydrofolate dehydrogenase (NADP+) / methenyltetrahydrofolate cyclohydrolase / formyltetrahydrofolate synthetase: pug, 119094102.
(4) 10-Formyltetrahydrofolate <=> Tetrahydrofolate. Tetrahydrofolate + Formate + ATP <=> ADP + Orthophosphate + 10-Formyltetrahydrofolate (R00943, EC 6.3.4.3). Catalysed by methylenetetrahydrofolate dehydrogenase (NADP+) / methenyltetrahydrofolate cyclohydrolase / formyltetrahydrofolate synthetase: pug, 119094102.

[Glycosaminoglycan biosynthesis, linkage tetrasaccharide (module M00057, complete in this genome)]
(1) [Protein]-L-serine <=> (Xyl)1 (Ser)1. UDP-D-xylose + [Protein]-L-serine <=> UDP + G00154 (R05925, EC 2.4.2.26). Catalysed by protein xylosyltransferase: 119095250.
(2) (Xyl)1 (Ser)1 <=> (Gal)1 (Xyl)1 (Ser)1. UDP-D-galactose + G00154 <=> UDP + G00155 (R05926, EC 2.4.1.133). Catalysed by xylosylprotein 4-beta-galactosyltransferase: beta4GalT7 (119089603).
(3) (Gal)1 (Xyl)1 (Ser)1 <=> (Gal)2 (Xyl)1 (Ser)1. UDP-D-galactose + G00155 <=> UDP + G00156 (R05927, EC 2.4.1.134). Catalysed by galactosylxylosylprotein 3-beta-galactosyltransferase: 119096713, 119097867.
(4) (Gal)2 (Xyl)1 (Ser)1 <=> (Gal)2 (GlcA)1 (Xyl)1 (Ser)1. UDP-D-glucuronate + G00156 <=> UDP + G00157 (R05928, EC 2.4.1.135). Catalysed by galactosylgalactosylxylosylprotein 3-beta-glucuronosyltransferase 3: GlcAT-I (119094036).

[Catecholamine biosynthesis, tyrosine => dopamine => noradrenaline => adrenaline (module M00042, complete in this genome)]
(1) L-Tyrosine <=> 3,4-Dihydroxy-L-phenylalanine. Tetrahydrobiopterin + L-Tyrosine + Oxygen <=> 3,4-Dihydroxy-L-phenylalanine + Dihydrobiopterin + H2O (R01815, EC 1.14.16.2). Catalysed by tyrosine 3-monooxygenase: ple (119091559).
(2) 3,4-Dihydroxy-L-phenylalanine <=> Dopamine. 3,4-Dihydroxy-L-phenylalanine <=> Dopamine + CO2 (R02080, EC 4.1.1.28). Catalysed by aromatic-L-amino-acid/L-tryptophan decarboxylase: 119102213, 119104015, 119108579.
(3) Dopamine <=> L-Noradrenaline. Dopamine + 2 Ascorbate + Oxygen <=> L-Noradrenaline + 2 Monodehydroascorbate + H2O (R02535, EC 1.14.17.1). Catalysed by dopamine beta-monooxygenase: Tbh (119101094).
(4) L-Noradrenaline <=> L-Adrenaline. S-Adenosyl-L-methionine + L-Noradrenaline <=> S-Adenosyl-L-homocysteine + L-Adrenaline (R02533, EC 2.1.1.28). Catalysed by phenylethanolamine N-methyltransferase: 119090506.

[Histidine degradation, histidine => N-formiminoglutamate => glutamate (module M00045, complete in this genome)]
(1) L-Histidine <=> Urocanate. L-Histidine <=> Urocanate + Ammonia (R01168, EC 4.3.1.3). Catalysed by histidine ammonia-lyase: 119114864.
(2) Urocanate <=> 4-Imidazolone-5-propanoate. 4-Imidazolone-5-propanoate <=> Urocanate + H2O (R02914, EC 4.2.1.49). Catalysed by urocanate hydratase: 119112012.
(3) 4-Imidazolone-5-propanoate <=> N-Formimino-L-glutamate. 4-Imidazolone-5-propanoate + H2O <=> N-Formimino-L-glutamate (R02288, EC 3.5.2.7). Catalysed by imidazolonepropionase: 119111156.
(4) N-Formimino-L-glutamate <=> N-Formyl-L-glutamate. Reaction R02286. No gene is listed for this step.
(5) N-Formyl-L-glutamate <=> L-Glutamate. Reaction R00525. No gene is listed for this step.
  Alternative to steps 4-5: N-Formimino-L-glutamate <=> L-Glutamate. 5-Formiminotetrahydrofolate + L-Glutamate <=> Tetrahydrofolate + N-Formimino-L-glutamate (R02287, EC 2.1.2.5). Catalysed by glutamate formiminotransferase / formiminotetrahydrofolate cyclodeaminase: 119096717, 119096863.

[Glycine cleavage system (module M00621, complete in this genome)]
(1) Glycine + Lipoylprotein <=> [Protein]-S8-aminomethyldihydrolipoyllysine + CO2 (R03425, EC 1.4.4.2). Catalysed by glycine cleavage system P protein (glycine dehydrogenase): 119112217.
(2) [Protein]-S8-aminomethyldihydrolipoyllysine + Tetrahydrofolate <=> Dihydrolipoylprotein + 5,10-Methylenetetrahydrofolate + Ammonia (R04125, EC 2.1.2.10). Catalysed by glycine cleavage system T protein (aminomethyltransferase): 119109116.
(3) Dihydrolipoylprotein <=> Lipoylprotein. Dihydrolipoylprotein + NAD+ <=> Lipoylprotein + NADH + H+ (R03815, EC 1.8.1.4). Catalysed by dihydrolipoyl dehydrogenase: 119089734.
(4) From the substrate of step 2: Glycine + Tetrahydrofolate <=> Ammonia + 5,10-Methylenetetrahydrofolate. Glycine + Tetrahydrofolate + NAD+ <=> 5,10-Methylenetetrahydrofolate + Ammonia + CO2 + NADH + H+ (R01221, EC 1.4.1.27). Catalysed by glycine cleavage system P protein (glycine dehydrogenase): 119112217; dihydrolipoyl dehydrogenase: 119089734; glycine cleavage system T protein (aminomethyltransferase): 119109116; glycine cleavage system H protein: 119089365, 119090504.

[Galactose degradation, Leloir pathway, galactose => alpha-D-glucose-1P (module M00632, complete in this genome)]
(1) D-Galactose <=> alpha-D-Galactose (R10619, EC 5.1.3.3). Catalysed by aldose 1-epimerase: 119089875, 119093972, 119094212.
(2) alpha-D-Galactose <=> alpha-D-Galactose 1-phosphate. ATP + alpha-D-Galactose <=> ADP + alpha-D-Galactose 1-phosphate (R01092, EC 2.7.1.6). Catalysed by galactokinase: 119114349, 119114780.
(3) alpha-D-Galactose 1-phosphate + UDP-glucose <=> UDP-alpha-D-galactose + D-Glucose 1-phosphate. UDP-glucose + alpha-D-Galactose 1-phosphate <=> D-Glucose 1-phosphate + UDP-alpha-D-galactose (R00955, EC 2.7.7.12). Catalysed by UDPglucose--hexose-1-phosphate uridylyltransferase: Galt (119093927).
(4) UDP-alpha-D-galactose <=> UDP-glucose. UDP-glucose <=> UDP-alpha-D-galactose (R00291, EC 5.1.3.2). Catalysed by UDP-glucose 4-epimerase: 119099264, 119099361, 119114768.

[Dermatan sulfate degradation (module M00076, complete in this genome)]
(1) Dermatan sulfate <=> (GalNAc)2 (GlcA)1 (LIdoA)1 (S)3. Reaction R07820. No gene is listed for this step.
(2) (GalNAc)2 (GlcA)1 (LIdoA)1 (S)3 <=> (GalNAc)2 (GlcA)1 (LIdoA)1 (S)2. G13041 + H2O <=> G13042 + Sulfate (R07821, EC 3.1.6.13). Catalysed by iduronate 2-sulfatase: Ids.
(3) (GalNAc)2 (GlcA)1 (LIdoA)1 (S)2 <=> (GalNAc)2 (GlcA)1 (S)2. G13042 + H2O <=> G12336 + L-Iduronic acid (R07822, EC 3.2.1.76). Catalysed by L-iduronidase: 119111294.
(4) (GalNAc)2 (GlcA)1 (S)2 <=> (GalNAc)2 (GlcA)1 (S)1. G12336 + H2O <=> G13043 + Sulfate (R07823, EC 3.1.6.12). Catalysed by arylsulfatase B: 119091686, 119096567, 119098836, 119099495, 119102064.
(5) (GalNAc)2 (GlcA)1 (S)1 <=> DWA-2. G13043 + H2O <=> DWA-2 + N-Acetylgalactosamine (R07824, EC 3.2.1.35). Catalysed by hyaluronoglucosaminidase: 119093845, 119109375, 119110684, 119113420, 119113785, 119113786.

[Fatty acid biosynthesis, initiation (module M00082, complete in this genome)]
(1) Acetyl-CoA <=> Malonyl-CoA. ATP + Acetyl-CoA + HCO3- <=> ADP + Orthophosphate + Malonyl-CoA (R00742, EC 6.4.1.2). Catalysed by acetyl-CoA carboxylase / biotin carboxylase 1: ACC (119107492).
(2) Malonyl-CoA <=> Malonyl-[acyl-carrier protein]. Malonyl-CoA + Acyl-carrier protein <=> CoA + Malonyl-[acyl-carrier protein] (R01626, EC 2.3.1.39, 2.3.1.85). Catalysed by [acyl-carrier-protein] S-malonyltransferase: beg (119113532); fatty acid synthase, animal type: 119113587.
(3) From the substrate of step 1: Acetyl-CoA <=> Acetyl-[acyl-carrier protein]. Acetyl-CoA + Acyl-carrier protein <=> CoA + Acetyl-[acyl-carrier protein] (R01624, EC 2.3.1.85). Catalysed by fatty acid synthase, animal type: 119113587.
(4) Acetyl-[acyl-carrier protein] + Malonyl-[acyl-carrier protein] <=> Acetoacetyl-[acp]. Reaction R04355 (119113587, 119094179, 119111128), as in step 1 of module M00083.

[Triacylglycerol biosynthesis (module M00089, complete in this genome)]
(1) sn-Glycerol 3-phosphate <=> 1-Acyl-sn-glycerol 3-phosphate. sn-Glycerol 3-phosphate + Acyl-CoA <=> 1-Acyl-sn-glycerol 3-phosphate + CoA (R00851, EC 2.3.1.15). Catalysed by glycerol-3-phosphate O-acyltransferase 1/2: 119111422, 119111426; glycerol-3-phosphate O-acyltransferase 3/4: 119108870, 119109572.
(2) 1-Acyl-sn-glycerol 3-phosphate <=> Phosphatidate. Phosphatidate + CoA <=> 1-Acyl-sn-glycerol 3-phosphate + Acyl-CoA (R02241, EC 2.3.1.51). Catalysed by lysophosphatidate acyltransferase: 119107378, 119112304; lysophospholipid acyltransferase 1/2: 119100456, 119101400, 119103109; lysophosphatidic acid acyltransferase / lysophosphatidylinositol acyltransferase: 119101332; lysophosphatidiate acyltransferase: 119097093.
(3) Phosphatidate <=> 1,2-Diacyl-sn-glycerol. Phosphatidate + H2O <=> 1,2-Diacyl-sn-glycerol + Orthophosphate (R02239, EC 3.1.3.4). Catalysed by phospholipid phosphatase: 119090169, 119091459, 119091752; phosphatidate phosphatase LPIN: Lpin (119101423).
(4) 1,2-Diacyl-sn-glycerol <=> Triacylglycerol. Triacylglycerol + CoA <=> 1,2-Diacyl-sn-glycerol + Acyl-CoA (R02251, EC 2.3.1.20). Catalysed by diacylglycerol O-acyltransferase 1: mdy (119089453).

[UDP-GlcNAc biosynthesis, eukaryotes, Fru-6P => UDP-GlcNAc (module M00892, complete in this genome)]
(1) D-Fructose 6-phosphate <=> D-Glucosamine 6-phosphate. L-Glutamine + D-Fructose 6-phosphate <=> L-Glutamate + D-Glucosamine 6-phosphate (R00768, EC 2.6.1.16). Catalysed by glutamine---fructose-6-phosphate transaminase (isomerizing): 119109376, 119109528.
(2) D-Glucosamine 6-phosphate <=> N-Acetyl-D-glucosamine 6-phosphate. Acetyl-CoA + D-Glucosamine 6-phosphate <=> CoA + N-Acetyl-D-glucosamine 6-phosphate (R02058, EC 2.3.1.4). Catalysed by glucosamine-phosphate N-acetyltransferase: Gnpnat (119109649).
(3) N-Acetyl-D-glucosamine 6-phosphate <=> N-Acetyl-alpha-D-glucosamine 1-phosphate (R08193, EC 5.4.2.3). Catalysed by phosphoacetylglucosamine mutase: nst (119112952).
(4) N-Acetyl-alpha-D-glucosamine 1-phosphate <=> UDP-N-acetyl-alpha-D-glucosamine. UTP + N-Acetyl-alpha-D-glucosamine 1-phosphate <=> Diphosphate + UDP-N-acetyl-alpha-D-glucosamine (R00416, EC 2.7.7.23). Catalysed by UDP-N-acetylglucosamine/UDP-N-acetylgalactosamine diphosphorylase: 119097542, 119097633, 119113230.

[Proline metabolism (module M00972, complete in this genome)]
(1) L-Ornithine <=> L-Glutamate 5-semialdehyde. L-Ornithine + 2-Oxoglutarate <=> L-Glutamate 5-semialdehyde + L-Glutamate (R00667, EC 2.6.1.13). Catalysed by ornithine--oxo-acid transaminase: 119099119.
(2) L-Glutamate 5-semialdehyde <=> (S)-1-Pyrroline-5-carboxylate. L-Glutamate 5-semialdehyde <=> (S)-1-Pyrroline-5-carboxylate + H2O (R03314). Non-enzymatic.
(3) (S)-1-Pyrroline-5-carboxylate <=> L-Proline. L-Proline + NAD+ <=> (S)-1-Pyrroline-5-carboxylate + NADH + H+ (R01248, EC 1.5.1.2). Catalysed by pyrroline-5-carboxylate reductase: 119091789, 119091808, 119095515, 119101435, 119108091, 119110360. Alternatively: L-Proline + NADP+ <=> (S)-1-Pyrroline-5-carboxylate + NADPH + H+ (R01251, EC 1.5.1.2). Catalysed by pyrroline-5-carboxylate reductase: 119091789, 119091808, 119095515, 119101435, 119108091, 119110360.
(4) L-Proline <=> (S)-1-Pyrroline-5-carboxylate. L-Proline + Quinone <=> (S)-1-Pyrroline-5-carboxylate + Hydroquinone (R01253, EC 1.5.5.2). Catalysed by proline dehydrogenase: slgA (119112059).

[Serine biosynthesis, glycerate-3P => serine (module M00020, complete in this genome)]
(1) 3-Phospho-D-glycerate <=> 3-Phosphonooxypyruvate. 3-Phospho-D-glycerate + NAD+ <=> 3-Phosphonooxypyruvate + NADH + H+ (R01513, EC 1.1.1.95). Catalysed by D-3-phosphoglycerate dehydrogenase / 2-oxoglutarate reductase: 119096376.
(2) 3-Phosphonooxypyruvate <=> O-Phospho-L-serine. O-Phospho-L-serine + 2-Oxoglutarate <=> 3-Phosphonooxypyruvate + L-Glutamate (R04173, EC 2.6.1.52). Catalysed by phosphoserine aminotransferase: 119112258.
(3) O-Phospho-L-serine <=> L-Serine. O-Phospho-L-serine + H2O <=> L-Serine + Orthophosphate (R00582, EC 3.1.3.3). Catalysed by phosphoserine phosphatase: 119110305, 119110311.

[GABA (gamma-Aminobutyrate) shunt (module M00027, complete in this genome)]
(1) L-Glutamate <=> 4-Aminobutanoate. L-Glutamate <=> 4-Aminobutanoate + CO2 (R00261, EC 4.1.1.15). Catalysed by glutamate decarboxylase: Gad1 (119110238).
(2) 4-Aminobutanoate <=> Succinate semialdehyde. 4-Aminobutanoate + 2-Oxoglutarate <=> Succinate semialdehyde + L-Glutamate (R01648, EC 2.6.1.19). Catalysed by 4-aminobutyrate aminotransferase / (S)-3-amino-2-methylpropionate transaminase: 119094918, 119095635, 119095637.
(3) Succinate semialdehyde <=> Succinate. Succinate semialdehyde + NAD+ + H2O <=> Succinate + NADH + H+ (R00713, EC 1.2.1.24). Catalysed by succinate-semialdehyde dehydrogenase: 119089621, 119091735, 119092419.

[C10-C20 isoprenoid biosynthesis, non-plant eukaryotes (module M00367, complete in this genome)]
(1) Dimethylallyl diphosphate + Isopentenyl diphosphate <=> Geranyl diphosphate. Dimethylallyl diphosphate + Isopentenyl diphosphate <=> Diphosphate + Geranyl diphosphate (R01658, EC 2.5.1.1). Catalysed by farnesyl diphosphate synthase: Fpps (119091295); geranylgeranyl diphosphate synthase, type III: 119104541, 119104823.
(2) Geranyl diphosphate + Isopentenyl diphosphate <=> trans,trans-Farnesyl diphosphate. Geranyl diphosphate + Isopentenyl diphosphate <=> Diphosphate + trans,trans-Farnesyl diphosphate (R02003, EC 2.5.1.10). Catalysed by farnesyl diphosphate synthase: Fpps; geranylgeranyl diphosphate synthase, type III: 119104541, 119104823.
(3) trans,trans-Farnesyl diphosphate + Isopentenyl diphosphate <=> Geranylgeranyl diphosphate. trans,trans-Farnesyl diphosphate + Isopentenyl diphosphate <=> Diphosphate + Geranylgeranyl diphosphate (R02061, EC 2.5.1.29). Catalysed by geranylgeranyl diphosphate synthase, type III: 119104541, 119104823.

[Glycosaminoglycan biosynthesis, chondroitin sulfate backbone (module M00058, complete in this genome)]
(1) (Gal)2 (GlcA)1 (Xyl)1 (Ser)1 <=> (Gal)2 (GalNAc)1 (GlcA)1 (Xyl)1 (Ser)1. UDP-N-acetyl-D-galactosamine + G00157 <=> UDP + G00158 (R05929, EC 2.4.1.174). Catalysed by chondroitin sulfate N-acetylgalactosaminyltransferase 1/2: 119092469, 119096825, 119109726, 119112165, 119112629.
(2) (Gal)2 (GalNAc)1 (GlcA)1 (Xyl)1 (Ser)1 <=> (Gal)2 (GalNAc)1 (GlcA)2 (Xyl)1 (Ser)1. UDP-D-glucuronate + G00158 <=> UDP + G00159 (R05931, EC 2.4.1.226). Catalysed by chondroitin polymerizing factor: Chpf (119096714); chondroitin sulfate synthase: 119103432.
(3) (Gal)2 (GalNAc)1 (GlcA)2 (Xyl)1 (Ser)1 <=> (Gal)2 (GalNAc)2 (GlcA)2 (Xyl)1 (Ser)1. UDP-N-acetyl-D-galactosamine + G00159 <=> UDP + G00160 (R05932, EC 2.4.1.175). Catalysed by chondroitin polymerizing factor: Chpf; chondroitin sulfate synthase: 119103432.

[Glycosaminoglycan biosynthesis, heparan sulfate backbone (module M00059, complete in this genome)]
(1) (Gal)2 (GlcA)1 (Xyl)1 (Ser)1 <=> (Gal)2 (GlcA)1 (GlcNAc)1 (Xyl)1 (Ser)1. UDP-N-acetyl-D-glucosamine + G00157 <=> UDP + G00162 (R05930, EC 2.4.1.223). Catalysed by alpha-1,4-N-acetylglucosaminyltransferase EXTL3: 119101712, 119101717, 119101720.
(2) (Gal)2 (GlcA)1 (GlcNAc)1 (Xyl)1 (Ser)1 <=> (Gal)2 (GlcA)2 (GlcNAc)1 (Xyl)1 (Ser)1. UDP-D-glucuronate + G00162 <=> UDP + G00163 (R05935, EC 2.4.1.225). Catalysed by glucuronyl/N-acetylglucosaminyl transferase EXT1: ttv (119102599); glucuronyl/N-acetylglucosaminyl transferase EXT2: 119094444, 119094445.
(3) (Gal)2 (GlcA)2 (GlcNAc)1 (Xyl)1 (Ser)1 <=> (Gal)2 (GlcA)2 (GlcNAc)2 (Xyl)1 (Ser)1. UDP-N-acetyl-D-glucosamine + G00163 <=> UDP + G00164 (R05936, EC 2.4.1.224). Catalysed by alpha-1,4-N-acetylglucosaminyltransferase EXTL3: 119101712, 119101717, 119101720.

[Proline biosynthesis, glutamate => proline (module M00015, complete in this genome)]
(1) L-Glutamate <=> L-Glutamyl 5-phosphate. ATP + L-Glutamate <=> ADP + L-Glutamyl 5-phosphate (R00239, EC 2.7.2.11). Catalysed by delta-1-pyrroline-5-carboxylate synthetase: 119111799, 119112808.
(2) L-Glutamyl 5-phosphate <=> L-Glutamate 5-semialdehyde. L-Glutamate 5-semialdehyde + Orthophosphate + NADP+ <=> L-Glutamyl 5-phosphate + NADPH + H+ (R03313, EC 1.2.1.41). Catalysed by delta-1-pyrroline-5-carboxylate synthetase: 119111799, 119112808.
(3) L-Glutamate 5-semialdehyde <=> (S)-1-Pyrroline-5-carboxylate. L-Glutamate 5-semialdehyde <=> (S)-1-Pyrroline-5-carboxylate + H2O (R03314). Non-enzymatic.
(4) (S)-1-Pyrroline-5-carboxylate <=> L-Proline. Reaction R01251 (119091789, 119091808, 119095515, 119101435, 119108091, 119110360), as in step 3 of module M00972.

[Propanoyl-CoA metabolism, propanoyl-CoA => succinyl-CoA (module M00741, complete in this genome)]
(1) Propanoyl-CoA <=> (S)-Methylmalonyl-CoA. ATP + Propanoyl-CoA + HCO3- <=> ADP + Orthophosphate + (S)-Methylmalonyl-CoA (R01859, EC 6.4.1.3). Catalysed by propionyl-CoA carboxylase alpha subunit: 119096249, 119096250, 119097097; propionyl-CoA carboxylase beta subunit: 119109166, 119109856.
(2) (S)-Methylmalonyl-CoA <=> (R)-Methylmalonyl-CoA. (R)-Methylmalonyl-CoA <=> (S)-Methylmalonyl-CoA (R02765, EC 5.1.99.1). Catalysed by methylmalonyl-CoA/ethylmalonyl-CoA epimerase: 119090436, 119090529.
(3) (R)-Methylmalonyl-CoA <=> Succinyl-CoA (R00833, EC 5.4.99.2). Catalysed by methylmalonyl-CoA mutase: 119109687, 119110183, 119110627.

[UDP-Glc biosynthesis, Glc => UDP-Glc (module M00549, complete in this genome)]
(1) alpha-D-Glucose <=> alpha-D-Glucose 6-phosphate. Reaction R01786 (119104196, 119114765), as in step 1 of module M00001.
(2) alpha-D-Glucose 6-phosphate <=> D-Glucose 1-phosphate. D-Glucose 1-phosphate <=> alpha-D-Glucose 6-phosphate (R00959, EC 5.4.2.2). Catalysed by phosphoglucomutase: 119107865, Pgm1 (119110208).
(3) D-Glucose 1-phosphate <=> UDP-glucose. UTP + D-Glucose 1-phosphate <=> Diphosphate + UDP-glucose (R00289, EC 2.7.7.9). Catalysed by UTP--glucose-1-phosphate uridylyltransferase: 119093327, 119096305.

[Phosphatidylethanolamine (PE) biosynthesis, ethanolamine => PE (module M00092, complete in this genome)]
(1) Ethanolamine <=> Ethanolamine phosphate. ATP + Ethanolamine <=> ADP + Ethanolamine phosphate (R01468, EC 2.7.1.82). Catalysed by ethanolamine kinase: eas (119107226); choline/ethanolamine kinase: 119091417, 119107777, 119108719.
(2) Ethanolamine phosphate <=> CDP-ethanolamine. CTP + Ethanolamine phosphate <=> Diphosphate + CDP-ethanolamine (R02038, EC 2.7.7.14). Catalysed by ethanolamine-phosphate cytidylyltransferase: 119113353, 119113360.
(3) CDP-ethanolamine <=> Phosphatidylethanolamine. CDP-ethanolamine + 1,2-Diacyl-sn-glycerol <=> CMP + Phosphatidylethanolamine (R02057, EC 2.7.8.1). Catalysed by ethanolaminephosphotransferase: 119106318, bbc (119107197), 119111033, 119111035.

[Arginine biosynthesis, ornithine => arginine (module M00844, complete in this genome)]
(1) Carbamoyl phosphate + L-Ornithine <=> L-Citrulline. Carbamoyl phosphate + L-Ornithine <=> Orthophosphate + L-Citrulline (R01398, EC 2.1.3.3). Catalysed by ornithine carbamoyltransferase: 119109963.
(2) L-Citrulline + L-Aspartate <=> N-(L-Arginino)succinate. ATP + L-Citrulline + L-Aspartate <=> AMP + Diphosphate + N-(L-Arginino)succinate (R01954, EC 6.3.4.5). Catalysed by argininosuccinate synthase: 119101379, 119101464.
(3) N-(L-Arginino)succinate <=> L-Arginine + Fumarate. N-(L-Arginino)succinate <=> Fumarate + L-Arginine (R01086, EC 4.3.2.1). Catalysed by argininosuccinate lyase: 119114791.

[Glycogen biosynthesis, glucose-1P => glycogen/starch (module M00854, complete in this genome)]
(1) D-Glucose 1-phosphate <=> UDP-glucose. Reaction R00289 (119093327, 119096305), as in step 3 of module M00549.
(2) UDP-glucose <=> Amylose. UDP-glucose + Amylose <=> UDP + Amylose (R00292, EC 2.4.1.11). Catalysed by glycogen synthase: GlyS (119091504); glycogenin: 119096432, 119106253.
(3) From the substrate of step 1: D-Glucose 1-phosphate <=> ADP-glucose. Reaction R00948. No gene is listed for this step.
(4) ADP-glucose <=> Amylose. Reaction R02421. No gene is listed for this step.
(5) Amylose <=> Starch (R02110, EC 2.4.1.18). Catalysed by 1,4-alpha-glucan branching enzyme: 119109577, 119110307.

[Lipoic acid biosynthesis, animals and bacteria, octanoyl-ACP => dihydrolipoyl-H => dihydrolipoyl-E2 (module M00883, complete in this genome)]
(1) Octanoyl-[acp] <=> [Glycine cleavage system H]-N6-octanoyl-L-lysine. Octanoyl-[acp] + Glycine cleavage system H <=> [Glycine cleavage system H]-N6-octanoyl-L-lysine + Acyl-carrier protein (R12428, EC 2.3.1.181). Catalysed by lipoyl(octanoyl) transferase 2: 119093322, 119093323.
(2) [Glycine cleavage system H]-N6-octanoyl-L-lysine <=> Dihydrolipoylprotein. [Glycine cleavage system H]-N6-octanoyl-L-lysine + [Fe-S] cluster scaffold protein carrying a [4Fe-4S]2+ cluster + 2 S-Adenosyl-L-methionine + 2 Reduced [2Fe-2S] ferredoxin + 8 H+ <=> Dihydrolipoylprotein + [Fe-S] cluster scaffold protein + 2 Hydrogen sulfide + 4 Fe2+ + 2 L-Methionine + 2 5'-Deoxyadenosine + 2 Oxidized [2Fe-2S] ferredoxin (R12424, EC 2.8.1.8). Catalysed by lipoyl synthase: Las (119107132).
(3) Dihydrolipoylprotein <=> Enzyme N6-(dihydrolipoyl)lysine. Dihydrolipoylprotein + Lipoyl-carrier protein E2 <=> Glycine cleavage system H + Enzyme N6-(dihydrolipoyl)lysine (R12432, EC 2.3.1.204). Catalysed by lipoyltransferase 1: Lipt1 (119103947).

[Betaine metabolism, animals, betaine => glycine (module M00974, complete in this genome)]
(1) Betaine <=> N,N-Dimethylglycine. Betaine + L-Homocysteine <=> N,N-Dimethylglycine + L-Methionine (R02821, EC 2.1.1.5). Catalysed by betaine-homocysteine S-methyltransferase: 119090929, 119094136, 119096867.
(2) N,N-Dimethylglycine <=> Sarcosine. N,N-Dimethylglycine + Tetrahydrofolate + Electron-transferring flavoprotein <=> Sarcosine + 5,10-Methylenetetrahydrofolate + Reduced electron-transferring flavoprotein (R01565, EC 1.5.8.4). Catalysed by dimethylglycine dehydrogenase: 119096221, 119096222.
(3) Sarcosine <=> Glycine. Sarcosine + Tetrahydrofolate + Electron-transferring flavoprotein <=> Glycine + 5,10-Methylenetetrahydrofolate + Reduced electron-transferring flavoprotein (R00611, EC 1.5.8.3). Catalysed by sarcosine dehydrogenase: Sardh (119103280).

[GDP-Man biosynthesis, Man => GDP-Man (module M01015, complete in this genome)]
(1) D-Mannose <=> D-Mannose 6-phosphate. ATP + D-Mannose <=> ADP + D-Mannose 6-phosphate (R01326, EC 2.7.1.1). Catalysed by hexokinase: 119104196, 119114765.
(2) D-Mannose 6-phosphate <=> D-Mannose 1-phosphate (R01818, EC 5.4.2.8). Catalysed by phosphomannomutase: Pmm2 (119113760).
(3) D-Mannose 1-phosphate <=> GDP-mannose. GTP + D-Mannose 1-phosphate <=> Diphosphate + GDP-mannose (R00885, EC 2.7.7.13). Catalysed by mannose-1-phosphate guanylyltransferase: Gmppb (119089558), Gmppa (119098585).

[Polyamine biosynthesis, arginine => ornithine => putrescine (module M00134, complete in this genome)]
(1) L-Arginine <=> L-Ornithine. L-Arginine + H2O <=> L-Ornithine + Urea (R00551, EC 3.5.3.1). Catalysed by arginase: 119093421, 119093858, 119093965.
(2) L-Ornithine <=> Putrescine. L-Ornithine <=> Putrescine + CO2 (R00670, EC 4.1.1.17). Catalysed by ornithine decarboxylase: 119106441.

[GABA biosynthesis, eukaryotes, putrescine => GABA (module M00135, complete in this genome)]
(1) Putrescine <=> N-Acetylputrescine. Reaction R01156. No gene is listed for this step.
(2) N-Acetylputrescine <=> N4-Acetylaminobutanal. N-Acetylputrescine + H2O + Oxygen <=> N4-Acetylaminobutanal + Ammonia + Hydrogen peroxide (R04025, EC 1.4.3.4). Catalysed by monoamine oxidase: 119113511, 119113951.
